Path2Models BMID000000142820: Glycine, serine and threonine metabolism
Organism: Thalassolituus oleivorans MIL-1
24 reactions and 26 genes.
The model assigns no subsystems; reactions are grouped by the KEGG pathway of their KEGG reaction, so a group may be only a fragment of its pathway. Arrows are two-way because the pipeline did not curate directions.

reaction | equation | compartment | EC | gene rule | PMID
MNXR11716_i: Ectoine hydro-lyase | H2O + ectoine zwitterion ⇌ N(4)-acetyl-L-2,4-diaminobutyric acid zwitterion | intracellular | 4.2.1.108 | TOL_RS17100 | -
MNXR17043_i: L-2,4-diaminobutyrate acetyltransferase | H(+) + CoA + N(4)-acetyl-L-2,4-diaminobutyric acid zwitterion ⇌ acetyl-CoA(4-) + L-2,4-diazaniumylbutyrate | intracellular | 2.3.1.178 | ectA | -
MNXR30981_i: L-2,4-diaminobutyrate:2-oxoglutarate 4-aminotransferase | 2-oxoglutarate + L-2,4-diazaniumylbutyrate ⇌ L-aspartate 4-semialdehyde + L-glutamate | intracellular | 2.6.1.-, 2.6.1.76 | TOL_RS07335 or ectB | -
MNXR832_i: L-Aspartate-4-semialdehyde:NADP+ oxidoreductase (phosphorylating) | H(+) + 4-phosphonato-L-aspartic acid(2-) + NADPH ⇌ L-aspartate 4-semialdehyde + NADP(+) + phosphate | intracellular | 1.2.1.11 | asd | -
MNXR3044_i: L-Homoserine:NAD+ oxidoreductase | H(+) + NADH(2-) + L-aspartate 4-semialdehyde ⇌ L-homoserine zwitterion + NAD(+) | intracellular | 1.1.1.3 | TOL_RS11605 | -
MNXR3047_i: ATP:L-homoserine O-phosphotransferase | H(+) + O-phosphonato-L-homoserine(2-) + ADP ⇌ ATP + L-homoserine zwitterion | intracellular | 2.7.1.39 | TOL_RS00415 or thrH | -
MNXR3045_i: L-homoserine:NADP+ oxidoreductase | H(+) + L-aspartate 4-semialdehyde + NADPH ⇌ L-homoserine zwitterion + NADP(+) | intracellular | 1.1.1.3 | TOL_RS11605 | -
MNXR4184_i: 3-Phospho-D-glycerate:NAD+ 2-oxidoreductase | H(+) + NADH(2-) + 3-phospho-hydroxypyruvate ⇌ 3-phospho-D-glycerate + NAD(+) | intracellular | 1.1.1.95 | serA | -
MNXR4195_i: 2-Phospho-D-glycerate 2,3-phosphomutase | 3-phospho-D-glycerate ⇌ 2-phospho-D-glycerate | intracellular | 5.4.2.1, 5.4.2.4 | gpmI | -
MNXR2756_i: ATP:(R)-glycerate 3-phosphotransferase | H(+) + 3-phospho-D-glycerate + ADP ⇌ D-glycerate + ATP | intracellular | 2.7.1.31 | TOL_RS10155 | -
MNXR2572_i: dihydrolipoylprotein:NAD+ oxidoreductase | H(+) + NADH(2-) + lipoylprotein ⇌ dihydrolipoylprotein + NAD(+) | intracellular | 1.8.1.4 | lpdA | -
MNXR55550_i: S-aminomethyldihydrolipoylprotein:(6S)-tetrahydrofolate aminomethyltransferase (ammonia-forming) | NH4(+) + dihydrolipoylprotein + (6R)-5,10-methylenetetrahydrofolate ⇌ (6S)-5,6,7,8-tetrahydrofolate + S(8)-aminomethyldihydrolipoylprotein | intracellular | 2.1.2.10 | gcvT or glyA | -
MNXR55549_i: glycine:lipoylprotein oxidoreductase (decarboxylating and acceptor-aminomethylating) | CO(2) + S(8)-aminomethyldihydrolipoylprotein ⇌ glycine + lipoylprotein | intracellular | 1.4.4.2 | gcvP | -
MNXR2619_i: 5,10-Methylenetetrahydrofolate:glycine hydroxymethyltransferase | (6R)-5,10-methylenetetrahydrofolate + H2O + glycine ⇌ L-serine + (6S)-5,6,7,8-tetrahydrofolate | intracellular | 2.1.2.1 | glyA or gcvT | -
MNXR4486_i: O-phospho-L-serine phosphohydrolase | H2O + O-phospho-L-serine ⇌ L-serine + phosphate | intracellular | 3.1.3.2, 3.1.3.26, 3.1.3.3, 3.1.3.8 | thrH or serB | -
MNXR4812_i: L-serine ammonia-lyase | NH4(+) + pyruvate ⇌ L-serine | intracellular | 4.2.1.13, 4.3.1.15, 4.3.1.17, 4.3.1.19 | ilvA | -
MNXR58187_i: CDP-diacylglycerol:L-serine 3-phosphatidyltransferase | H(+) + CMP + 3-sn-phosphatidyl-L-serine ⇌ a CDP-diacylglycerol + L-serine | intracellular | 2.7.8.8 | pssA | -
MNXR5139_i: L-serine hydro-lyase [adding 1-C-(indol-3-yl)glycerol 3-phosphate; L-tryptophan and glyceraldehyde-3-phosphate-forming] | H2O + D-glyceraldehyde 3-phosphate + L-tryptophan zwitterion ⇌ L-serine + (1S,2R)-1-C-(indol-3-yl)glycerol 3-phosphate(2-) | intracellular | 4.2.1.20 | trpB or trpA | -
MNXR5465_i: L-Serine:glyoxylate aminotransferase | L-serine + glyoxylate ⇌ glycine + 3-hydroxypyruvate | intracellular | 2.6.1.45 | glyA | -
MNXR32268_i: 3-Phosphoserine:2-oxoglutarate aminotransferase | 2-oxoglutarate + O-phospho-L-serine ⇌ 3-phospho-hydroxypyruvate + L-glutamate | intracellular | 2.6.1.52 | serC | -
MNXR861_i: ATP:L-aspartate 4-phosphotransferase | ATP + L-aspartate(1-) ⇌ 4-phosphonato-L-aspartic acid(2-) + ADP | intracellular | 2.7.2.4 | TOL_RS02175 or TOL_RS17095 | -
MNXR5058_i: L-threonine ammonia-lyase (2-oxobutanoate-forming) | NH4(+) + 2-oxobutanoate ⇌ L-threonine zwitterion | intracellular | 4.3.1.19 | ilvA | -
MNXR5064_i: O-phospho-L-homoserine phosphate-lyase (adding water;L-threonine-forming) | O-phosphonato-L-homoserine(2-) + H2O ⇌ L-threonine zwitterion + phosphate | intracellular | 4.2.3.1, 4.2.99.2 | thrC | -
MNXR949_i: Trimethylaminoacetate:L-homosysteine S-methyltransferase | homocysteine zwitterion + betaine ⇌ N,N-dimethylglycine zwitterion + L-methionine zwitterion | intracellular | 2.1.1.5 | metE or metH | -